One subsystem of The Consensus Genome-Scale Metabolic Model of Yeast (laksherthanlife/model-frederick), a genome-scale metabolic model of Saccharomyces cerevisiae S288C: 9 reactions.

reaction | equation | compartment | EC | gene rule | PMID
lipid pseudoreaction - merge | lipid backbone + lipid chain -> lipid | cytoplasm | - | - | 18687109
biomass pseudoreaction | 55.3 ATP + 55.3 H2O + lipid + 3 NADPH + protein + carbohydrate + RNA + DNA + cofactor + ion -> 55.3 ADP + biomass + 52.3 H+ + 3 NADP(+) + 55.3 phosphate | cytoplasm | - | - | -
cofactor pseudoreaction | 0.00019 CoA + 1e-05 FAD + 1e-06 glutathione + 0.0173732 H+ + 0.00265 NAD + 0.00015 NADH + 0.00057 NADP(+) + 0.0027 NADPH + 0.00099 riboflavin + 1.2e-06 TDP + 6.34e-05 THF + 1e-06 heme a -> cofactor | cytoplasm | - | - | -
non-growth associated maintenance reaction | ATP + H2O -> ADP + H+ + phosphate | cytoplasm | - | - | -
protein pseudoreaction | 0.347737 Ala-tRNA(Ala) + 0.194296 Arg-tRNA(Arg) + 0.191468 Asn-tRNA(Asn) + 0.24036 Asp-tRNA(Asp) + 0.0375595 Cys-tRNA(Cys) + 0.14116 Gln-tRNA(Gln) + 0.296487 Glu-tRNA(Glu) + 0.283749 Gly-tRNA(Gly) + 0.0835671 His-tRNA(His) + 0.26549 Ile-tRNA(Ile) + 0.362523 Leu-tRNA(Leu) + 0.3294 Lys-tRNA(Lys) + 0.0814975 Met-tRNA(Met) + 0.166796 Phe-tRNA(Phe) + 0.179821 Pro-tRNA(Pro) + 0.277726 Ser-tRNA(Ser) + 0.235173 Thr-tRNA(Thr) + 0.0385698 Trp-tRNA(Trp) + 0.123026 Tyr-tRNA(Tyr) + 0.314605 Val-tRNA(Val) -> 4.17786 H+ + 0.347737 tRNA(Ala) + 0.194296 tRNA(Arg) + 0.191468 tRNA(Asn) + 0.24036 tRNA(Asp) + 0.0375595 tRNA(Cys) + 0.14116 tRNA(Gln) + 0.296487 tRNA(Glu) + 0.283749 tRNA(Gly) + 0.0835671 tRNA(His) + 0.26549 tRNA(Ile) + 0.362523 tRNA(Leu) + 0.3294 tRNA(Lys) + 0.0814975 tRNA(Met) + 0.166796 tRNA(Phe) + 0.179821 tRNA(Pro) + 0.277726 tRNA(Ser) + 0.235173 tRNA(Thr) + 0.0385698 tRNA(Trp) + 0.123026 tRNA(Tyr) + 0.314605 tRNA(Val) + protein | cytoplasm | - | - | -
carbohydrate pseudoreaction | 0.73914 (1->3)-beta-D-glucan [cell envelope] + 0.24696 (1->6)-beta-D-glucan [cell envelope] + 0.02361 chitin [cytoplasm] + 0.35689 glycogen [cytoplasm] + 0.70204 mannan [cytoplasm] + 0.13655 trehalose [cytoplasm] -> carbohydrate [cytoplasm] | several | - | - | -
RNA pseudoreaction | 0.0445348 AMP + 0.0432762 CMP + 0.0445348 GMP + 0.380676 H+ + 0.0579921 UMP -> RNA | cytoplasm | - | - | -
DNA pseudoreaction | 0.0036 dAMP + 0.0024 dCMP + 0.0024 dGMP + 0.0036 dTMP + 0.024 H+ -> DNA | cytoplasm | - | - | -
ion pseudoreaction | 0.0224361 H+ + 3.04e-05 iron(2+) + 0.00363 potassium + 0.00397 sodium + 0.02 sulphate + 0.00129 chloride + 0.00273 Mn(2+) + 0.000748 Zn(2+) + 0.000217 Ca(2+) + 0.00124254 Mg(2+) + 0.000659 Cu2(+) -> ion | cytoplasm | - | - | -

Subsystem: Growth